One subsystem of NP_bin_60_pep (JianfengLiu1/Biohydrogen_GEMs_iMeta), a genome-scale metabolic model of an organism or community that the file does not name: 75 reactions and 33 genes.
The model file names no subsystems; reactions are grouped by the subsystem or pathway that their identifiers have in BiGG, VMH, KEGG or MetaCyc, so a group may be only a fragment of its pathway.

1. 2-Oxobutanoate transport (transport mechanism unknown - evidence from biolog data)
   2-Oxobutanoate [extracellular space] ⇌ 2-Oxobutanoate [cytosol]

2. 5 Methylthio D ribose transport inout via proton symport
   5-Methylthio-D-ribose [extracellular space] + H+ [extracellular space] → 5-Methylthio-D-ribose [cytosol] + H+ [cytosol]

3. N acetyl D mannosamine proton symport
   N-Acetyl-D-mannosamine [extracellular space] + H+ [extracellular space] → N-Acetyl-D-mannosamine [cytosol] + H+ [cytosol]

4. Acetoin transport via ABC system
   R Acetoin [extracellular space] + ATP [cytosol] + H2O [cytosol] → R Acetoin [cytosol] + ADP [cytosol] + H+ [cytosol] + Phosphate [cytosol]
   Genes: NP_bin_60_GM001830

5. Adenosine transport in via proton symport
   Adenosine [extracellular space] + H+ [extracellular space] → Adenosine [cytosol] + H+ [cytosol]
   Genes: NP_bin_60_GM000138

6. Dipeptide transport via ABC system ala-gln
   Ala-Gln [extracellular space] + ATP [cytosol] + H2O [cytosol] → ADP [cytosol] + Ala-Gln [cytosol] + H+ [cytosol] + Phosphate [cytosol]
   Genes: NP_bin_60_GM001470

7. Dipeptide transport via ABC system ala-gly
   L-alanylglycine [extracellular space] + ATP [cytosol] + H2O [cytosol] → ADP [cytosol] + L-alanylglycine [cytosol] + H+ [cytosol] + Phosphate [cytosol]
   Genes: NP_bin_60_GM001470

8. Dipeptide transport via ABC system ala-his
   Ala-His [extracellular space] + ATP [cytosol] + H2O [cytosol] → ADP [cytosol] + Ala-His [cytosol] + H+ [cytosol] + Phosphate [cytosol]
   Genes: NP_bin_60_GM001470

9. Dipeptide transport via ABC system ala-leu
   Ala-Leu [extracellular space] + ATP [cytosol] + H2O [cytosol] → ADP [cytosol] + Ala-Leu [cytosol] + H+ [cytosol] + Phosphate [cytosol]
   Genes: NP_bin_60_GM001470

10. Dipeptide transport via ABC system ala-thr
   Ala-L-Thr-L [extracellular space] + ATP [cytosol] + H2O [cytosol] → ADP [cytosol] + Ala-L-Thr-L [cytosol] + H+ [cytosol] + Phosphate [cytosol]
   Genes: NP_bin_60_GM001470

11. L aspartate reversible transport via proton symport
   L-Aspartate [extracellular space] + H+ [extracellular space] → L-Aspartate [cytosol] + H+ [cytosol]
   Genes: NP_bin_60_GM000418

12. Cytochrome c peroxidase
   2 Ferrocytochrome c C42H53FeN8O6S2 [cytosol] + Hydrogen peroxide [periplasm] → 2 Ferricytochrome c C42H52FeN8O6S2 [cytosol] + 2 H2O [periplasm]
   Genes: NP_bin_60_GM001965

13. Methanethiol diffusion
   Methanethiol [extracellular space] ⇌ Methanethiol [cytosol]

14. Choline transport via ABC system
   ATP [cytosol] + Choline [extracellular space] + H2O [cytosol] → ADP [cytosol] + Choline [cytosol] + H+ [cytosol] + Phosphate [cytosol]
   Genes: NP_bin_60_GM000458

15. Cytosine transport in via proton symport
   Cytosine [extracellular space] + H+ [extracellular space] → Cytosine [cytosol] + H+ [cytosol]

16. Cytidine transport in via proton symport
   Cytidine [extracellular space] + H+ [extracellular space] → Cytidine [cytosol] + H+ [cytosol]
   Genes: NP_bin_60_GM000138

17. Major Facilitator(MFS) TCDB:2.A.1.14.6
   Chloride [extracellular space] ⇌ Chloride [cytosol]
   Genes: NP_bin_60_GM000603

18. Dodecanoate transport via proton symport
   Dodecanoate (n-C12:0) [periplasm] + H+ [periplasm] → Dodecanoate (n-C12:0) [cytosol] + H+ [cytosol]

19. Dipeptide transport via ABC system  ala asp
   Ala L asp L [extracellular space] + ATP [cytosol] + H2O [cytosol] → ADP [cytosol] + Ala L asp L [cytosol] + H+ [cytosol] + Phosphate [cytosol]
   Genes: NP_bin_60_GM001470

20. Dipeptide transport via ABC system  gly glu
   ATP [cytosol] + Gly glu L [extracellular space] + H2O [cytosol] → ADP [cytosol] + Gly glu L [cytosol] + H+ [cytosol] + Phosphate [cytosol]
   Genes: NP_bin_60_GM001470

21. Dipeptide transport via ABC system  met ala
   ATP [cytosol] + H2O [cytosol] + Met L ala L C8H16N2O3S [extracellular space] → ADP [cytosol] + H+ [cytosol] + Met L ala L C8H16N2O3S [cytosol] + Phosphate [cytosol]
   Genes: NP_bin_60_GM001470

22. Dipeptide transport via ABC system  gly asp
   ATP [cytosol] + Gly asp L [extracellular space] + H2O [cytosol] → ADP [cytosol] + Gly asp L [cytosol] + H+ [cytosol] + Phosphate [cytosol]
   Genes: NP_bin_60_GM001470

23. Dipeptide transport via ABC system  gly pro L
   ATP [cytosol] + Gly pro L C7H12N2O3 [extracellular space] + H2O [cytosol] → ADP [cytosol] + Gly pro L C7H12N2O3 [cytosol] + H+ [cytosol] + Phosphate [cytosol]
   Genes: NP_bin_60_GM001470

24. Dipeptide transport via ABC system  cgly
   ATP [cytosol] + Cys Gly [extracellular space] + H2O [cytosol] → ADP [cytosol] + Cys Gly [cytosol] + H+ [cytosol] + Phosphate [cytosol]
   Genes: NP_bin_60_GM001470

25. Dipeptide transport via ABC system  ala glu
   Ala L glu L [extracellular space] + ATP [cytosol] + H2O [cytosol] → ADP [cytosol] + Ala L glu L [cytosol] + H+ [cytosol] + Phosphate [cytosol]
   Genes: NP_bin_60_GM001470

26. Dipeptide transport via ABC system  gly asn
   ATP [cytosol] + Gly asn L [extracellular space] + H2O [cytosol] → ADP [cytosol] + Gly asn L [cytosol] + H+ [cytosol] + Phosphate [cytosol]
   Genes: NP_bin_60_GM001470

27. S-methyl-5-thio-D-ribose 1-phosphate transport via diffusion
   5-Methylthio-5-deoxy-D-ribulose 1-phosphate [cytosol] → 5-Methylthio-5-deoxy-D-ribulose 1-phosphate [extracellular space]

28. Iron (II) transport via ABC system
   ATP [cytosol] + Fe2+ [extracellular space] + H2O [cytosol] → ADP [cytosol] + Fe2+ [cytosol] + H+ [cytosol] + Phosphate [cytosol]
   Genes: NP_bin_60_GM000995 or NP_bin_60_GM001193

29. Iron (III) transport via ABC system, EC 3.6.3.30
   ATP [cytosol] + Iron (Fe3+) [extracellular space] + H2O [cytosol] → ADP [cytosol] + Iron (Fe3+) [cytosol] + H+ [cytosol] + Phosphate [cytosol]
   Genes: NP_bin_60_GM001193

30. FEexchange
   Iron (Fe3+) [extracellular space] ⇌ Iron (Fe3+) [cytosol]

31. Iron  III  dicitrate transport via ABC system
   ATP [cytosol] + 2 Citrate [extracellular space] + Iron (Fe3+) [extracellular space] + H2O [cytosol] → ADP [cytosol] + 2 Citrate [cytosol] + Iron (Fe3+) [cytosol] + H+ [cytosol] + Phosphate [cytosol]
   Genes: NP_bin_60_GM001194

32. D galactose transport in via proton symport
   D-Galactose [extracellular space] + H+ [extracellular space] → D-Galactose [cytosol] + H+ [cytosol]
   Genes: NP_bin_60_GM001841

33. Glycine betaine transport via ABC system
   ATP [cytosol] + Glycine betaine [extracellular space] + H2O [cytosol] → ADP [cytosol] + Glycine betaine [cytosol] + H+ [cytosol] + Phosphate [cytosol]
   Genes: NP_bin_60_GM000458

34. Gly-Cys ABC transporters
   ATP [cytosol] + Gly-Cys [extracellular space] + H2O [cytosol] → ADP [cytosol] + Gly-Cys [cytosol] + Phosphate [cytosol]
   Genes: NP_bin_60_GM001470

35. Dipeptide transport via ABC system gly-gln
   ATP [cytosol] + Gly-Gln [extracellular space] + H2O [cytosol] → ADP [cytosol] + Gly-Gln [cytosol] + H+ [cytosol] + Phosphate [cytosol]
   Genes: NP_bin_60_GM001470

36. Tripeptide transport
   ATP [cytosol] + Glycine-glycine-glutamine tripeptide [extracellular space] + H2O [cytosol] → ADP [cytosol] + Glycine-glycine-glutamine tripeptide [cytosol] + H+ [cytosol] + Phosphate [cytosol]
   Genes: NP_bin_60_GM001470

37. Gly-Leu ABC transporters
   ATP [cytosol] + Gly-Leu [extracellular space] + H2O [cytosol] → ADP [cytosol] + Gly-Leu [cytosol] + Phosphate [cytosol]
   Genes: NP_bin_60_GM001470

38. Dipeptide transport via ABC system gly-met
   ATP [cytosol] + Gly-Met [extracellular space] + H2O [cytosol] → ADP [cytosol] + Gly-Met [cytosol] + H+ [cytosol] + Phosphate [cytosol]
   Genes: NP_bin_60_GM001470

39. Gly-Phe ABC transporters
   ATP [cytosol] + Gly-Phe [extracellular space] + H2O [cytosol] → ADP [cytosol] + Gly-Phe [cytosol] + Phosphate [cytosol]
   Genes: NP_bin_60_GM001470

40. Gly-Try ABC transporters
   ATP [cytosol] + Gly-Tyr [extracellular space] + H2O [cytosol] → ADP [cytosol] + Gly-Tyr [cytosol] + Phosphate [cytosol]
   Genes: NP_bin_60_GM001470

41. H2s transport (diffusion)
   Hydrogen sulfide [cytosol] ⇌ Hydrogen sulfide [extracellular space]
   Genes: none (spontaneous)

42. Hydrogen transport
   Hydrogen [cytosol] ⇌ Hydrogen [extracellular space]

43. L isoleucine reversible transport via proton symport
   H+ [extracellular space] + L-Isoleucine [extracellular space] → H+ [cytosol] + L-Isoleucine [cytosol]

44. Myo-Inositol transport (transport mechanism unknown - evidence from biolog data)
   Myo-Inositol [extracellular space] ⇌ Myo-Inositol [cytosol]

45. Lactose transport via ABC system (import)
   ATP [cytosol] + H2O [cytosol] + Lactose [extracellular space] → ADP [cytosol] + H+ [cytosol] + Lactose [cytosol] + Phosphate [cytosol]

46. Tripeptide transport
   ATP [cytosol] + H2O [cytosol] + Lysine-glutamine-glycine tripeptide [extracellular space] → ADP [cytosol] + H+ [cytosol] + Lysine-glutamine-glycine tripeptide [cytosol] + Phosphate [cytosol]
   Genes: NP_bin_60_GM001470

47. MALTHPabc
   ATP [cytosol] + H2O [cytosol] + Maltoheptaose [extracellular space] → ADP [cytosol] + H+ [cytosol] + Maltoheptaose [cytosol] + Phosphate [cytosol]

48. Mannotetraose transport via ABC transporter
   ATP [cytosol] + H2O [cytosol] + Mannotetraose [extracellular space] → ADP [cytosol] + H+ [cytosol] + Mannotetraose [cytosol] + Phosphate [cytosol]

49. D-methionine transport via ABC system
   ATP [cytosol] + H2O [cytosol] + D-Methionine [extracellular space] → ADP [cytosol] + H+ [cytosol] + D-Methionine [cytosol] + Phosphate [cytosol]
   Genes: NP_bin_60_GM000299

50. Magnesium transport in/out via permease (no H+)
   Magnesium [cytosol] ⇌ Magnesium [extracellular space]
   Genes: NP_bin_60_GM000140 or NP_bin_60_GM000641 or NP_bin_60_GM001252

51. Manganese transport via ABC system, EC 3.6.3.35
   ATP [cytosol] + H2O [cytosol] + Manganese [extracellular space] → ADP [cytosol] + H+ [cytosol] + Manganese [cytosol] + Phosphate [cytosol]
   Genes: NP_bin_60_GM000803 or (NP_bin_60_GM001270 and NP_bin_60_GM001271 and NP_bin_60_GM001272) or (NP_bin_60_GM000543 and NP_bin_60_GM000544 and NP_bin_60_GM000545 and NP_bin_60_GM000546)

52. NADH: quinone oxidoreductas, NQR-type
   4 H+ [cytosol] + Sodium [cytosol] + NADH [cytosol] + Ubiquinone-8 [cytosol] → 3 H+ [periplasm] + Sodium [periplasm] + NAD+ [cytosol] + Ubiquinol-8 [cytosol]
   Genes: NP_bin_60_GM000130 and NP_bin_60_GM000131 and NP_bin_60_GM000133 and NP_bin_60_GM000134 and NP_bin_60_GM000135

53. Nickel transport in/out via permease(noH+)
   Nickel [cytosol] ⇌ Nickel [extracellular space]
   Genes: NP_bin_60_GM000641

54. Phosphate transport via ABC system, EC 3.6.3.27
   ATP [cytosol] + H2O [cytosol] + Phosphate [extracellular space] → ADP [cytosol] + H+ [cytosol] + 2 Phosphate [cytosol]
   Genes: NP_bin_60_GM000797 or NP_bin_60_GM000798 or (NP_bin_60_GM000797 and NP_bin_60_GM000799)

55. Inorganic diphosphatase (sodium translocation)
   H2O [cytosol] + Sodium [cytosol] + Diphosphate [cytosol] → H+ [cytosol] + Sodium [extracellular space] + 2 Phosphate [cytosol]
   Genes: NP_bin_60_GM001400

56. Propanoyl phosphate transport (transport mechanism unknown - evidence from biolog data)
   Propanoyl phosphate [extracellular space] ⇌ Propanoyl phosphate [cytosol]

57. Diphosphate transport in via ABC system
   ATP [cytosol] + H2O [cytosol] + Diphosphate [extracellular space] → ADP [cytosol] + H+ [cytosol] + Phosphate [cytosol] + Diphosphate [cytosol]
   Genes: NP_bin_60_GM000797 and NP_bin_60_GM000799

58. Riboflavin transport in via proton symport
   H+ [extracellular space] + Riboflavin C17H20N4O6 [extracellular space] → H+ [cytosol] + Riboflavin C17H20N4O6 [cytosol]

59. Tripeptide transport
   ATP [cytosol] + H2O [cytosol] + Serine-glutamine-glycine tripeptide [extracellular space] → ADP [cytosol] + H+ [cytosol] + Phosphate [cytosol] + Serine-glutamine-glycine tripeptide [cytosol]
   Genes: NP_bin_60_GM001470

60. Siderophore Mediated Iron Acquisition: Staphyloferrin A transport via ABC
   ATP [cytosol] + H2O [cytosol] + Iron bound extracellular staphyloferrin B [extracellular space] → ADP [cytosol] + Fe2+ [cytosol] + H+ [cytosol] + Phosphate [cytosol] + Staphyloferrin B [cytosol]
   Genes: NP_bin_60_GM001193

61. STFRNBt
   Staphyloferrin B [cytosol] → Staphyloferrin B [extracellular space]

62. Siderophore Mediated Iron Acquisition: Staphyloferrin B transport via ABC
   ATP [cytosol] + H2O [cytosol] + Iron bound extracellular staphyloferrin A [extracellular space] → ADP [cytosol] + Fe2+ [cytosol] + H+ [cytosol] + Phosphate [cytosol] + Staphyloferrin A [cytosol]
   Genes: NP_bin_60_GM001193

63. Siderophore Mediated Iron Acquisition: Staphyloferrin A export
   ATP [cytosol] + H2O [cytosol] + Staphyloferrin A [cytosol] → ADP [cytosol] + H+ [cytosol] + Phosphate [cytosol] + Staphyloferrin A [extracellular space]
   Genes: NP_bin_60_GM001193

64. D-tartrate transport (transport mechanism unknown - evidence from biolog data)
   D-tartrate [extracellular space] ⇌ D-tartrate [cytosol]

65. Thymidine transport in via proton symport
   H+ [extracellular space] + Thymidine [extracellular space] → H+ [cytosol] + Thymidine [cytosol]
   Genes: NP_bin_60_GM000138

66. Alpha,alpha'-Trehalose 6-phosphate transport (transport mechanism unknown - evidence from biolog data)
   Alpha,alpha'-Trehalose 6-phosphate [extracellular space] ⇌ Alpha,alpha'-Trehalose 6-phosphate [cytosol]

67. L tryptophan reversible transport via proton symport
   H+ [extracellular space] + L-Tryptophan [extracellular space] → H+ [cytosol] + L-Tryptophan [cytosol]

68. Tetradecanoate transport via proton symport
   H+ [periplasm] + Tetradecanoate (n-C14:0) [periplasm] → H+ [cytosol] + Tetradecanoate (n-C14:0) [cytosol]

69. L valine reversible transport via proton symport
   H+ [extracellular space] + L-Valine [extracellular space] → H+ [cytosol] + L-Valine [cytosol]

70. Zinc transport via ABC system, EC 3.6.3.5
   ATP [cytosol] + H2O [cytosol] + Zinc [extracellular space] → ADP [cytosol] + H+ [cytosol] + Phosphate [cytosol] + Zinc [cytosol]
   Genes: NP_bin_60_GM001270 and NP_bin_60_GM001271 and NP_bin_60_GM001272

71. Facilitated diffusion
   Folate [extracellular space] → Folate [cytosol]

72. ADD_xyl
   Diphosphate [extracellular space] + H+ [extracellular space] → Diphosphate [cytosol] + H+ [cytosol]

73. PIexchange
   Phosphate [extracellular space] ⇌ Phosphate [cytosol]

74. Cobalt (Co+2) transport via diffusion (extracellular to cytoplasm)
   Co2+ [cytosol] ⇌ Co2+ [extracellular space]
   Genes: NP_bin_60_GM000641 or NP_bin_60_GM001252

75. Cobalt transport via ABC system
   ATP [cytosol] + Co2+ [extracellular space] + H2O [cytosol] → ADP [cytosol] + Co2+ [cytosol] + H+ [cytosol] + Phosphate [cytosol]
   Genes: NP_bin_60_GM001921

Genes: NP_bin_60_GM001830, NP_bin_60_GM000138, NP_bin_60_GM001470, NP_bin_60_GM000418, NP_bin_60_GM001965, NP_bin_60_GM000458, NP_bin_60_GM000641, NP_bin_60_GM001252, NP_bin_60_GM001921, NP_bin_60_GM000603, NP_bin_60_GM000995, NP_bin_60_GM001193, NP_bin_60_GM001194, NP_bin_60_GM001841, NP_bin_60_GM000299, NP_bin_60_GM000140, NP_bin_60_GM000803, NP_bin_60_GM001270, NP_bin_60_GM001271, NP_bin_60_GM001272, NP_bin_60_GM000543, NP_bin_60_GM000544, NP_bin_60_GM000545, NP_bin_60_GM000546, NP_bin_60_GM000130, NP_bin_60_GM000131, NP_bin_60_GM000133, NP_bin_60_GM000134, NP_bin_60_GM000135, NP_bin_60_GM000797, NP_bin_60_GM000798, NP_bin_60_GM000799, NP_bin_60_GM001400

Subsystem: Transport